Glyoxylate and dicarboxylate metabolism in Saccharomyces cerevisiae S288C
Subsystem of The Consensus Genome-Scale Metabolic Model of Yeast (hongzhonglu/digital_cell_course), a genome-scale metabolic model of Saccharomyces cerevisiae S288C. It holds 7 reactions and 3 genes.

reaction | equation | compartment | EC | gene rule | PMID
r_0255: catalase | 2 hydrogen peroxide → 2 H2O + oxygen | cytoplasm | 1.11.1.6 | CTT1 [YGR088W] | 3536508
r_4164: oxalate:CoA ligase (AMP-forming) | ATP + CoA + Oxalate ⇌ AMP + diphosphate + Oxalyl-CoA | peroxisome | 6.-.-.- | PCS60 [YBR222C] | -
r_4350: 2-phosphoglycolate phosphohydrolase | H2O + 2-phosphoglycolate → phosphate + glycolate | cytoplasm | 3.1.3.18 | - | -
r_4315: Glycolate:NAD+ oxidoreductase | NAD + glycolate ⇌ glyoxylate + H+ + NADH | cytoplasm | 1.1.1.26 | GOR1 [YNL274C] | -
r_4410: 3-oxalomalate glyoxylate-lyase (oxaloacetate-forming) | 3-oxalomalate(3-) ⇌ glyoxylate + oxaloacetate | cytoplasm | 4.1.3.13 | - | -
r_4571: seed:rxn00681 | CoA + H+ + 2-hydroxyglutarate ⇌ glyoxylate + H2O + propionyl-CoA | cytoplasm | - | - | -
r_4582: malate/beta-methylmalate synthase | glyoxylate + H2O + propionyl-CoA → CoA + H+ + (2R,3S)-3-methylmalate | cytoplasm | 2.3.3.- | - | -

Genes: CTT1, PCS60, GOR1